Cardiolipin Biosynthesis CL(a-13:0/a-21:0/a-15:0/i-19:0)[rac] (SMP0548225)

Organism: Bos taurus
Category: Metabolite Pathway / Metabolic
Propagated by homology from SMP0369385

Summary:
Cardiolipin (CL) is an important component of the inner mitochondrial membrane where it constitutes about 20% of the total lipid composition. It is essential for the optimal function of numerous enzymes that are involved in mitochondrial energy metabolism (Wikipedia). Cardiolipin biosynthesis occurs mainly in the mitochondria, but there also exists an alternative synthesis route for CDP-diacylglycerol that takes place in the endoplasmic reticulum. This second route may supplement this pathway. All membrane-localized enzymes are coloured dark green in the image. First, dihydroxyacetone phosphate (or glycerone phosphate) from glycolysis is used by the cytosolic enzyme glycerol-3-phosphate dehydrogenase [NAD(+)] to synthesize sn-glycerol 3-phosphate. Second, the mitochondrial outer membrane enzyme glycerol-3-phosphate acyltransferase esterifies an acyl-group to the sn-1 position of sn-glycerol 3-phosphate to form 1-acyl-sn-glycerol 3-phosphate (lysophosphatidic acid or LPA). Third, the enzyme 1-acyl-sn-glycerol-3-phosphate acyltransferase converts LPA into phosphatidic acid (PA or 1,2-diacyl-sn-glycerol 3-phosphate) by esterifying an acyl-group to the sn-2 position of the glycerol backbone. PA is then transferred to the inner mitochondrial membrane to continue cardiolipin synthesis. Fourth, magnesium-dependent phosphatidate cytidylyltransferase catalyzes the conversion of PA into CDP-diacylglycerol. Fifth, CDP-diacylglycerol--glycerol-3-phosphate 3-phosphatidyltransferase synthesizes phosphatidylglycerophosphate (PGP). Sixth, phosphatidylglycerophosphatase and protein-tyrosine phosphatase dephosphorylates PGP to form phosphatidylglycerol (PG). Last, cardiolipin synthase catalyzes the synthesis of cardiolipin by transferring a phosphatidyl group from a second CDP-diacylglycerol to PG. It requires a divalent metal cation cofactor.

Proteins:
Glycerol-3-phosphate dehydrogenase [NAD(+)], cytoplasmic (GPD1, Q5EA88); Glycerol-3-phosphate dehydrogenase [NAD(+)], cytoplasmic (GPD1, Q2HJE6); Phosphatidate cytidylyltransferase 2 (CDS2, A0JNC1); CDP-diacylglycerol--glycerol-3-phosphate 3-phosphatidyltransferase, mitochondrial (PGS1, Q2KJ28); Glycerol-3-phosphate acyltransferase; 1-Acyl-sn-glycerol-3-phosphate acyltransferase epsilon; Phosphatidylglycerophosphatase and protein-tyrosine phosphatase 1; Cardiolipin synthase

Genes in the diagram:
GPAM, AGPAT4, PTPMT1, CRLS1

Metabolites:
Anteisoheneicosanoyl-CoA; Anteisotridecanoyl-CoA; CDP-DG(a-13:0/a-21:0); CDP-DG(a-15:0/i-19:0); Coenzyme A; Cytidine monophosphate; Cytidine triphosphate; Dihydroxyacetone phosphate; Glycerol 3-phosphate; Hydrogen Ion; LysoPA(a-13:0/0:0); NAD; NADH; PA(a-13:0/a-21:0); PG(16:0/16:0); PGP(a-13:0/a-21:0); Phosphate; Pyrophosphate; Water

Reactions among these elements:
1. Dihydroxyacetone phosphate + NADH => Glycerol 3-phosphate + NAD; enzyme: Glycerol-3-phosphate dehydrogenase [NAD(+)], cytoplasmic (GPD1)
2. Anteisotridecanoyl-CoA + Glycerol 3-phosphate => Coenzyme A + LysoPA(a-13:0/0:0); enzyme: Glycerol-3-phosphate acyltransferase
3. LysoPA(a-13:0/0:0) + Anteisoheneicosanoyl-CoA => PA(a-13:0/a-21:0) + Coenzyme A; enzyme: 1-Acyl-sn-glycerol-3-phosphate acyltransferase epsilon
4. Cytidine triphosphate + PA(a-13:0/a-21:0) => Pyrophosphate + CDP-DG(a-13:0/a-21:0); enzyme: Phosphatidate cytidylyltransferase 2
5. CDP-DG(a-13:0/a-21:0) + Glycerol 3-phosphate => PGP(a-13:0/a-21:0) + Cytidine monophosphate; enzyme: CDP-diacylglycerol--glycerol-3-phosphate 3-phosphatidyltransferase, mitochondrial

References:
PMID 16305752, PMID 16276094, PMID 19393038